E. coli iJR904 (bioasp/meneco-pp): Transport, Inner Membrane (part 1 of 2)
Organism: an organism or community that the file does not name
258 reactions.
The model file names no subsystems; reactions are grouped by the subsystem or pathway that their identifiers have in BiGG, VMH, KEGG or MetaCyc, so a group may be only a fragment of its pathway.

1. 1,2 diacylglycerol transport via flipping (periplasm to cytoplasm, n-C12:0)
   1,2-Diacyl-sn-glycerol (didodecanoyl, n-C12:0) [periplasm] => 1,2-Diacyl-sn-glycerol (didodecanoyl, n-C12:0) [cytosol]

2. 1,2 diacylglycerol transport via flipping (periplasm to cytoplasm, n-C14:0)
   1,2-Diacyl-sn-glycerol (ditetradecanoyl, n-C14:0) [periplasm] => 1,2-Diacyl-sn-glycerol (ditetradecanoyl, n-C14:0) [cytosol]

3. 1,2 diacylglycerol transport via flipping (periplasm to cytoplasm, n-C14:1)
   1,2-Diacyl-sn-glycerol (ditetradec-7-enoyl, n-C14:1) [periplasm] => 1,2-Diacyl-sn-glycerol (ditetradec-7-enoyl, n-C14:1) [cytosol]

4. 1,2 diacylglycerol transport via flipping (periplasm to cytoplasm, n-C16:0)
   1,2-Diacyl-sn-glycerol (dihexadecanoyl, n-C16:0) [periplasm] => 1,2-Diacyl-sn-glycerol (dihexadecanoyl, n-C16:0) [cytosol]

5. 1,2 diacylglycerol transport via flipping (periplasm to cytoplasm, n-C16:1)
   1,2-Diacyl-sn-glycerol (dihexadec-9-enoyl, n-C16:1) [periplasm] => 1,2-Diacyl-sn-glycerol (dihexadec-9-enoyl, n-C16:1) [cytosol]

6. 1,2 diacylglycerol transport via flipping (periplasm to cytoplasm, n-C18:0)
   1,2-Diacyl-sn-glycerol (dioctadecanoyl, n-C18:0) [periplasm] => 1,2-Diacyl-sn-glycerol (dioctadecanoyl, n-C18:0) [cytosol]

7. 1,2 diacylglycerol transport via flipping (periplasm to cytoplasm, n-C18:1)
   1,2-Diacyl-sn-glycerol (dioctadec-11-enoyl, n-C18:1) [periplasm] => 1,2-Diacyl-sn-glycerol (dioctadec-11-enoyl, n-C18:1) [cytosol]

8. (R)-Propane-1,2-diol facilitated transport (periplasm)
   (R)-Propane-1,2-diol [periplasm] <=> (R)-Propane-1,2-diol [cytosol]

9. (S)-Propane-1,2-diol facilitated transport (periplasm)
   (S)-Propane-1,2-diol [periplasm] <=> (S)-Propane-1,2-diol [cytosol]

10. 1,4-alpha-D-glucan transport via ABC system (periplasm)
   ATP C10H12N5O13P3 [cytosol] + H2O [cytosol] + 1,4-alpha-D-glucan [periplasm] => ADP C10H12N5O10P2 [cytosol] + H+ [cytosol] + Phosphate [cytosol] + 1,4-alpha-D-glucan [cytosol]

11. 2,3-diaminopropionate transport in via proton symport
   2,3-diaminopropionate [periplasm] + H+ [periplasm] => H+ [cytosol] + 2,3-diaminopropionate [cytosol]

12. 2-Acyl-sn-glycero-3-phosphatidate (n-C12:0) transporter via facilitated diffusion (periplasm)
   2-dodecanoyl-sn-glycerol 3-phosphate [periplasm] => 2-dodecanoyl-sn-glycerol 3-phosphate [cytosol]

13. 2-Acyl-sn-glycero-3-phosphatidate (n-C14:0) transporter via facilitated diffusion (periplasm)
   2-tetradecanoyl-sn-glycerol 3-phosphate [periplasm] => 2-tetradecanoyl-sn-glycerol 3-phosphate [cytosol]

14. 2-Acyl-sn-glycero-3-phosphatidate (n-C14:1) transporter via facilitated diffusion (periplasm)
   2-tetradec-7-enoyl-sn-glycerol 3-phosphate [periplasm] => 2-tetradec-7-enoyl-sn-glycerol 3-phosphate [cytosol]

15. 2-Acyl-sn-glycero-3-phosphatidate (n-C16:0) transporter via facilitated diffusion (periplasm)
   2-hexadecanoyl-sn-glycerol 3-phosphate [periplasm] => 2-hexadecanoyl-sn-glycerol 3-phosphate [cytosol]

16. 2-Acyl-sn-glycero-3-phosphatidate (n-C18:0) transporter via facilitated diffusion (periplasm)
   2-octadecanoyl-sn-glycerol 3-phosphate [periplasm] => 2-octadecanoyl-sn-glycerol 3-phosphate [cytosol]

17. 2-Acyl-sn-glycero-3-phosphatidate (n-C18:1) transporter via facilitated diffusion (periplasm)
   2-octadec-11-enoyl-sn-glycerol 3-phosphate [periplasm] => 2-octadec-11-enoyl-sn-glycerol 3-phosphate [cytosol]

18. 2-Acyl-sn-glycero-3-phosphoethanolamine (n-C12:0) transporter via facilitated diffusion (periplasm)
   2-Acyl-sn-glycero-3-phosphoethanolamine (n-C12:0) [periplasm] => 2-Acyl-sn-glycero-3-phosphoethanolamine (n-C12:0) [cytosol]

19. 2-Acyl-sn-glycero-3-phosphoethanolamine (n-C14:0) transporter via facilitated diffusion (periplasm)
   2-Acyl-sn-glycero-3-phosphoethanolamine (n-C14:0) [periplasm] => 2-Acyl-sn-glycero-3-phosphoethanolamine (n-C14:0) [cytosol]

20. 2-Acyl-sn-glycero-3-phosphoethanolamine (n-C14:1) transporter via facilitated diffusion (periplasm)
   2-Acyl-sn-glycero-3-phosphoethanolamine (n-C14:1) [periplasm] => 2-Acyl-sn-glycero-3-phosphoethanolamine (n-C14:1) [cytosol]

21. 2-Acyl-sn-glycero-3-phosphoethanolamine (n-C16:0) transporter via facilitated diffusion (periplasm)
   2-Acyl-sn-glycero-3-phosphoethanolamine (n-C16:0) [periplasm] => 2-Acyl-sn-glycero-3-phosphoethanolamine (n-C16:0) [cytosol]

22. 2-Acyl-sn-glycero-3-phosphoethanolamine (n-C18:0) transporter via facilitated diffusion (periplasm)
   2-Acyl-sn-glycero-3-phosphoethanolamine (n-C18:0) [periplasm] => 2-Acyl-sn-glycero-3-phosphoethanolamine (n-C18:0) [cytosol]

23. 2-Acyl-sn-glycero-3-phosphoethanolamine (n-C18:1) transporter via facilitated diffusion (periplasm)
   2-Acyl-sn-glycero-3-phosphoethanolamine (n-C18:1) [periplasm] => 2-Acyl-sn-glycero-3-phosphoethanolamine (n-C18:1) [cytosol]

24. 2-Acyl-sn-glycero-3-phosphoglycerol (n-C16:1) transporter via facilitated diffusion (periplasm)
   2-Acyl-sn-glycero-3-phosphoglycerol (n-C16:1) [periplasm] => 2-Acyl-sn-glycero-3-phosphoglycerol (n-C16:1) [cytosol]

25. 2-Acyl-sn-glycero-3-phosphoglycerol (n-C18:0) transporter via facilitated diffusion (periplasm)
   2-Acyl-sn-glycero-3-phosphoglycerol (n-C18:0) [periplasm] => 2-Acyl-sn-glycero-3-phosphoglycerol (n-C18:0) [cytosol]

26. 2-Acyl-sn-glycero-3-phosphoglycerol (n-C18:1) transporter via facilitated diffusion (periplasm)
   2-Acyl-sn-glycero-3-phosphoglycerol (n-C18:1) [periplasm] => 2-Acyl-sn-glycero-3-phosphoglycerol (n-C18:1) [cytosol]

27. 5-Dehydro-D-gluconate transport via proton symport, reversible (periplasm)
   5-Dehydro-D-gluconate [periplasm] + H+ [periplasm] <=> 5-Dehydro-D-gluconate [cytosol] + H+ [cytosol]

28. 5-Methylthio-D-ribose transport via proton symport (periplasm)
   5-Methylthio-D-ribose [cytosol] + H+ [cytosol] => 5-Methylthio-D-ribose [periplasm] + H+ [periplasm]

29. Acetoacetate transport via proton symport  (periplasm)
   Acetoacetate [periplasm] + H+ [periplasm] <=> H+ [cytosol] + Acetoacetate [cytosol]

30. Acetaldehyde reversible transport (periplasm)
   Acetaldehyde [periplasm] <=> Acetaldehyde [cytosol]

31. N-Acetyl-D-glucosamine transport via PEP:Pyr PTS  (periplasm)
   Phosphoenolpyruvate [cytosol] + N-Acetyl-D-glucosamine [periplasm] => Pyruvate [cytosol] + N-Acetyl-D-glucosamine 6-phosphate [cytosol]

32. Pyruvate reversible transport via proton symport (periplasm)
   H+ [periplasm] + Pyruvate [periplasm] <=> Pyruvate [cytosol] + H+ [cytosol]

33. N-acetyl-D-mannosamine transport via PTS  (periplasm)
   Phosphoenolpyruvate [cytosol] + N-Acetyl-D-mannosamine [periplasm] => Pyruvate [cytosol] + N-Acetyl-D-mannosamine 6-phosphate [cytosol]

34. N-acetylmuramate transport via PEP:Pyr PTS (periplasm)
   Phosphoenolpyruvate [cytosol] + N-Acetylmuramate [periplasm] => Pyruvate [cytosol] + N-acetylmuramate 6-phosphate [cytosol]

35. N-acetylneuraminate proton symport (periplasm)
   N-Acetylneuraminate [periplasm] + H+ [periplasm] => H+ [cytosol] + N-Acetylneuraminate [cytosol]

36. Na+/Acetate symport (periplasm)
   Acetate [periplasm] + Sodium [periplasm] => Acetate [cytosol] + Sodium [cytosol]

37. Adenine transport via proton symport (reversible) (periplasm)
   Adenine [periplasm] + H+ [periplasm] <=> H+ [cytosol] + Adenine [cytosol]

38. Adenosine transport in via proton symport (periplasm)
   Adenosine [periplasm] + H+ [periplasm] => H+ [cytosol] + Adenosine [cytosol]

39. Adenosylcobalamin transport via ABC system (periplasm)
   ATP C10H12N5O13P3 [cytosol] + H2O [cytosol] + Adenosylcobalamin [periplasm] => ADP C10H12N5O10P2 [cytosol] + H+ [cytosol] + Adenosylcobalamin [cytosol] + Phosphate [cytosol]

40. 2-oxoglutarate reversible transport via symport (periplasm)
   2-Oxoglutarate [periplasm] + H+ [periplasm] <=> H+ [cytosol] + 2-Oxoglutarate [cytosol]

41. D-alanyl-D-alanine (DalaDala) transport via ABC system (periplasm)
   ATP C10H12N5O13P3 [cytosol] + H2O [cytosol] + D-Alanyl-D-alanine [periplasm] => ADP C10H12N5O10P2 [cytosol] + H+ [cytosol] + D-Alanyl-D-alanine [cytosol] + Phosphate [cytosol]

42. L-alanine transport in via proton symport (periplasm)
   ala-L [periplasm] + H+ [periplasm] => H+ [cytosol] + ala-L [cytosol]

43. L-alanine transport in via sodium symport (periplasm)
   ala-L [periplasm] + Sodium [periplasm] => ala-L [cytosol] + Sodium [cytosol]

44. Allantoin transport in via proton symport (periplasm)
   Allantoin [periplasm] + H+ [periplasm] <=> H+ [cytosol] + Allantoin [cytosol]

45. D-allose transport via ABC system (periplasm)
   ATP C10H12N5O13P3 [cytosol] + H2O [cytosol] + all-D [periplasm] => ADP C10H12N5O10P2 [cytosol] + H+ [cytosol] + all-D [cytosol] + Phosphate [cytosol]

46. Aerobactin transport via ABC system (periplasm)
   ATP C10H12N5O13P3 [cytosol] + H2O [cytosol] + arbtn-fe3 [periplasm] => ADP C10H12N5O10P2 [cytosol] + H+ [cytosol] + arbtn-fe3 [cytosol] + Phosphate [cytosol]

47. L-arabinose transport via ABC system (periplasm), EC 3.6.3.17
   ATP C10H12N5O13P3 [cytosol] + H2O [cytosol] + arab-L [periplasm] => ADP C10H12N5O10P2 [cytosol] + H+ [cytosol] + Phosphate [cytosol] + arab-L [cytosol]

48. L-arabinose transport via proton symport (periplasm)
   arab-L [periplasm] + H+ [periplasm] <=> H+ [cytosol] + arab-L [cytosol]

49. L-ascorbate transport via PEP:Pyr PTS (periplasm)
   Phosphoenolpyruvate [cytosol] + ascb-L [periplasm] => Pyruvate [cytosol] + L-ascorbate-6-phosphate [cytosol]

50. L-asparagine transport via ABC system (periplasm)
   ATP C10H12N5O13P3 [cytosol] + H2O [cytosol] + asn-L [periplasm] => ADP C10H12N5O10P2 [cytosol] + H+ [cytosol] + Phosphate [cytosol] + asn-L [cytosol]

51. L-asparagine reversible transport via proton symport (periplasm)
   asn-L [periplasm] + H+ [periplasm] <=> H+ [cytosol] + asn-L [cytosol]

52. Arsenite efflux via ATP hydrolysis (periplasm), EC 3.6.3.16
   Arsenite [cytosol] + ATP C10H12N5O13P3 [cytosol] + H2O [cytosol] => ADP C10H12N5O10P2 [cytosol] + H+ [cytosol] + Arsenite [periplasm] + Phosphate [cytosol]

53. L-aspartate transport via ABC system (periplasm), EC 3.6.3.21
   ATP C10H12N5O13P3 [cytosol] + H2O [cytosol] + asp-L [periplasm] => ADP C10H12N5O10P2 [cytosol] + H+ [cytosol] + asp-L [cytosol] + Phosphate [cytosol]

54. Succinate:aspartate antiporter (periplasm)
   Succinate [cytosol] + asp-L [periplasm] <=> asp-L [cytosol] + Succinate [periplasm]

55. Succinate transport via proton symport (2 H) (periplasm)
   2 H+ [periplasm] + Succinate [periplasm] => Succinate [cytosol] + 2 H+ [cytosol]

56. Citrate transport via succinate antiport (periplasm)
   Succinate [cytosol] + Citrate [periplasm] => Succinate [periplasm] + Citrate [cytosol]

57. Citrate transport out via proton antiport (periplasm)
   Citrate [cytosol] + H+ [periplasm] => Citrate [periplasm] + H+ [cytosol]

58. Succinate:fumarate antiporter (periplasm)
   Succinate [cytosol] + Fumarate [periplasm] <=> Succinate [periplasm] + Fumarate [cytosol]

59. Succinate:malate antiporter (periplasm)
   Succinate [cytosol] + mal-L [periplasm] <=> Succinate [periplasm] + mal-L [cytosol]

60. Succinate:D-tartrate antiporter (periplasm)
   Succinate [cytosol] + tartr-D [periplasm] <=> tartr-D [cytosol] + Succinate [periplasm]

61. Tartrate/succinate antiporter (periplasm)
   Succinate [cytosol] + tartr-L [periplasm] <=> tartr-L [cytosol] + Succinate [periplasm]

62. Beta-alanine transport in via proton symport (periplasm)
   ala-B [periplasm] + H+ [periplasm] => H+ [cytosol] + ala-B [cytosol]

63. Biotin transport via proton symport (periplasm)
   Biotin [periplasm] + H+ [periplasm] => H+ [cytosol] + Biotin [cytosol]

64. Butanesulfonate transport via ABC system (periplasm)
   ATP C10H12N5O13P3 [cytosol] + H2O [cytosol] + Butanesulfonate [periplasm] => Butanesulfonate [cytosol] + ADP C10H12N5O10P2 [cytosol] + H+ [cytosol] + Phosphate [cytosol]

65. Butyrate transport via proton symport, reversible (periplasm)
   Butyrate (n-C4:0) [periplasm] + H+ [periplasm] <=> Butyrate (n-C4:0) [cytosol] + H+ [cytosol]

66. Cobinamide transport via ABC system (uptake, periplasm), EC 3.6.3.33
   ATP C10H12N5O13P3 [cytosol] + H2O [cytosol] + Cobinamide [periplasm] => ADP C10H12N5O10P2 [cytosol] + H+ [cytosol] + Cobinamide [cytosol] + Phosphate [cytosol]

67. Cob(1)alamin transport via ABC system (periplasm), EC 3.6.3.33
   ATP C10H12N5O13P3 [cytosol] + H2O [cytosol] + Cob(I)alamin [periplasm] => ADP C10H12N5O10P2 [cytosol] + H+ [cytosol] + Cob(I)alamin [cytosol] + Phosphate [cytosol]

68. L-Cysteinylglycine (Cys-Gly) transport via ABC system (periplasm)
   ATP C10H12N5O13P3 [cytosol] + H2O [cytosol] + Cys Gly C5H10N2O3S [periplasm] => ADP C10H12N5O10P2 [cytosol] + H+ [cytosol] + Cys Gly C5H10N2O3S [cytosol] + Phosphate [cytosol]

69. Choline transport via ABC system (periplasm)
   ATP C10H12N5O13P3 [cytosol] + H2O [cytosol] + Choline C5H14NO [periplasm] => Choline C5H14NO [cytosol] + ADP C10H12N5O10P2 [cytosol] + H+ [cytosol] + Phosphate [cytosol]

70. Choline transport via proton symport (periplasm)
   Choline C5H14NO [periplasm] + H+ [periplasm] => Choline C5H14NO [cytosol] + H+ [cytosol]

71. Chitobiose transport via PEP:Pyr PTS (periplasm)
   Phosphoenolpyruvate [cytosol] + N,N'-diacetylchitobiose [periplasm] => Pyruvate [cytosol] + Diacetylchitobiose-6-phosphate [cytosol]

72. Coprogen transport via ABC system (periplasm)
   ATP C10H12N5O13P3 [cytosol] + H2O [cytosol] + Coprogen [periplasm] => ADP C10H12N5O10P2 [cytosol] + H+ [cytosol] + Phosphate [cytosol] + Coprogen [cytosol]

73. L-carnitine outward transport (H+ antiport)
   L-Carnitine [periplasm] + H+ [periplasm] <=> H+ [cytosol] + L-Carnitine [cytosol]

74. Cytosine transport in via proton symport (periplasm)
   Cytosine [periplasm] + H+ [periplasm] => H+ [cytosol] + Cytosine [cytosol]

75. Cronobetaine outward transport (H+ antiport)
   Crotonobetaine [periplasm] + H+ [periplasm] <=> H+ [cytosol] + Crotonobetaine [cytosol]

76. Cyanate transport via proton symport (periplasm)
   Cyanate [periplasm] + H+ [periplasm] => H+ [cytosol] + Cyanate [cytosol]

77. D-cysteine uptake via ABC system (periplasm)
   ATP C10H12N5O13P3 [cytosol] + H2O [cytosol] + cys-D [periplasm] => cys-D [cytosol] + ADP C10H12N5O10P2 [cytosol] + H+ [cytosol] + Phosphate [cytosol]

78. Cytidine transport in via proton symport (periplasm)
   Cytidine [periplasm] + H+ [periplasm] => H+ [cytosol] + Cytidine [cytosol]

79. Deoxyadenosine transport in via proton symport (periplasm)
   dad-2 [periplasm] + H+ [periplasm] => H+ [cytosol] + dad-2 [cytosol]

80. D-alanine transport in via proton symport (periplasm)
   ala-D [periplasm] + H+ [periplasm] => H+ [cytosol] + ala-D [cytosol]

81. M-diaminopimelic acid ABC transport (periplasm)
   ATP C10H12N5O13P3 [cytosol] + H2O [cytosol] + Meso-2,6-Diaminoheptanedioate [periplasm] => ADP C10H12N5O10P2 [cytosol] + H+ [cytosol] + Phosphate [cytosol] + Meso-2,6-Diaminoheptanedioate [cytosol]

82. Deoxycytidine transport in via proton symport (periplasm)
   Deoxycytidine [periplasm] + H+ [periplasm] => H+ [cytosol] + Deoxycytidine [cytosol]

83. 2-dehydro-3-deoxy-D-gluconate transport via proton symport, reversible (periplasm)
   2-Dehydro-3-deoxy-D-gluconate [periplasm] + H+ [periplasm] <=> H+ [cytosol] + 2-Dehydro-3-deoxy-D-gluconate [cytosol]

84. Deoxyguanosine transport in via proton symport (periplasm)
   Deoxyguanosine [periplasm] + H+ [periplasm] => H+ [cytosol] + Deoxyguanosine [cytosol]

85. Dihydroxyacetone transport via facilitated diffusion (periplasm)
   Dihydroxyacetone [periplasm] <=> Dihydroxyacetone [cytosol]

86. Deoxyinosine transport in via proton symport (periplasm)
   Deoxyinosine [periplasm] + H+ [periplasm] => H+ [cytosol] + Deoxyinosine [cytosol]

87. Dimethyl sulfoxide transport via diffusion (periplasm)
   Dimethyl sulfoxide [periplasm] <=> Dimethyl sulfoxide [cytosol]

88. D-serine transport in via proton symport (periplasm)
   H+ [periplasm] + ser-D [periplasm] => H+ [cytosol] + ser-D [cytosol]

89. Deoxyuridine transport in via proton symport (periplasm)
   Deoxyuridine [periplasm] + H+ [periplasm] => H+ [cytosol] + Deoxyuridine [cytosol]

90. Ethanolamine transport in via proton symport
   Ethanolamine [periplasm] + H+ [periplasm] => H+ [cytosol] + Ethanolamine [cytosol]

91. Ethanesulfonate transport via ABC system (periplasm)
   ATP C10H12N5O13P3 [cytosol] + H2O [cytosol] + Ethanesulfonate [periplasm] => ADP C10H12N5O10P2 [cytosol] + H+ [cytosol] + Ethanesulfonate [cytosol] + Phosphate [cytosol]

92. Ethanol reversible transport via diffusion (periplasm)
   Ethanol [periplasm] <=> Ethanol [cytosol]

93. Fructose-6-phosphate transport via phosphate antiport (periplasm)
   2 Phosphate [cytosol] + D-Fructose 6-phosphate [periplasm] => 2 Phosphate [periplasm] + D-Fructose 6-phosphate [cytosol]

94. Formaldehyde transport via diffusion (periplasm)
   Formaldehyde [periplasm] <=> Formaldehyde [cytosol]

95. Enterochelin transport (secretion)
   Enterochelin [cytosol] + H+ [periplasm] => H+ [cytosol] + Enterochelin [periplasm]

96. Fructoselysine transport via proton symport (periplasm)
   Fructoselysine [periplasm] + H+ [periplasm] => H+ [cytosol] + Fructoselysine [cytosol]

97. D-fructuronate transport via proton symport, reversible (periplasm)
   D-Fructuronate [periplasm] + H+ [periplasm] <=> H+ [cytosol] + D-Fructuronate [cytosol]

98. Fructose transport via PEP:Pyr PTS (f6p generating) (periplasm)
   Phosphoenolpyruvate [cytosol] + D-Fructose [periplasm] => Pyruvate [cytosol] + D-Fructose 6-phosphate [cytosol]

99. D-fructose transport via PEP:Pyr PTS (periplasm)
   Phosphoenolpyruvate [cytosol] + D-Fructose [periplasm] => Pyruvate [cytosol] + D-Fructose 1-phosphate [cytosol]

100. L-fucose transport via proton symport (periplasm)
   fuc-L [periplasm] + H+ [periplasm] <=> H+ [cytosol] + fuc-L [cytosol]

101. Fumarate transport via proton symport (2 H) (periplasm)
   Fumarate [periplasm] + 2 H+ [periplasm] => 2 H+ [cytosol] + Fumarate [cytosol]

102. Fumarate transport via proton symport (3 H) (periplasm)
   Fumarate [periplasm] + 3 H+ [periplasm] => 3 H+ [cytosol] + Fumarate [cytosol]

103. Sn-glycerol-3-phosphocholine transport via ABC system (periplasm)
   ATP C10H12N5O13P3 [cytosol] + H2O [cytosol] + Sn-Glycero-3-phosphocholine [periplasm] => Sn-Glycero-3-phosphocholine [cytosol] + ADP C10H12N5O10P2 [cytosol] + H+ [cytosol] + Phosphate [cytosol]

104. Sn-glycerol-3-phosphoethanolamine transport via ABC system (periplasm)
   ATP C10H12N5O13P3 [cytosol] + H2O [cytosol] + Sn-Glycero-3-phosphoethanolamine [periplasm] => Sn-Glycero-3-phosphoethanolamine [cytosol] + ADP C10H12N5O10P2 [cytosol] + H+ [cytosol] + Phosphate [cytosol]

105. Sn-glycerol-3-phosphoglycerol transport via ABC system (periplasm)
   ATP C10H12N5O13P3 [cytosol] + H2O [cytosol] + Glycerophosphoglycerol [periplasm] => ADP C10H12N5O10P2 [cytosol] + H+ [cytosol] + Glycerophosphoglycerol [cytosol] + Phosphate [cytosol]

106. Sn-glycerol-3-phosphoethanolamine transport via ABC system (periplasm)
   ATP C10H12N5O13P3 [cytosol] + H2O [cytosol] + Sn-Glycero-3-phospho-1-inositol [periplasm] => Sn-Glycero-3-phospho-1-inositol [cytosol] + ADP C10H12N5O10P2 [cytosol] + H+ [cytosol] + Phosphate [cytosol]

107. Sn-glycerol-3-phosphoserine transport via ABC system (periplasm)
   ATP C10H12N5O13P3 [cytosol] + H2O [cytosol] + Glycerophosphoserine [periplasm] => ADP C10H12N5O10P2 [cytosol] + H+ [cytosol] + Phosphate [cytosol] + Glycerophosphoserine [cytosol]

108. Glucose-6-phosphate transport via phosphate antiport (periplasm)
   2 Phosphate [cytosol] + D-Glucose 6-phosphate [periplasm] => D-Glucose 6-phosphate [cytosol] + 2 Phosphate [periplasm]

109. L-galactonate transport via proton symport (periplasm)
   galctn-L [periplasm] + H+ [periplasm] => H+ [cytosol] + galctn-L [cytosol]

110. D-galactonate transport via proton symport (periplasm)
   galctn-D [periplasm] + H+ [periplasm] => galctn-D [cytosol] + H+ [cytosol]

111. D-galactarte transport via proton symport, reversible (periplasm)
   galct-D [periplasm] + H+ [periplasm] <=> H+ [cytosol] + galct-D [cytosol]

112. D-galactose transport in via proton symport (periplasm)
   D-Galactose [periplasm] + H+ [periplasm] => H+ [cytosol] + D-Galactose [cytosol]

113. D-Glucosamine 6-phosphate transport via phosphate antiport (periplasm)
   2 Phosphate [cytosol] + D-Glucosamine 6-phosphate [periplasm] => D-Glucosamine 6-phosphate [cytosol] + 2 Phosphate [periplasm]

114. D-glucosamine transport via PEP:Pyr PTS (periplasm)
   Phosphoenolpyruvate [cytosol] + D-Glucosamine [periplasm] => Pyruvate [cytosol] + D-Glucosamine 6-phosphate [cytosol]

115. D-gluconate transport via proton symport, reversible (periplasm)
   D-Gluconate [periplasm] + H+ [periplasm] <=> H+ [cytosol] + D-Gluconate [cytosol]

116. D-glucuronate transport via proton symport, reversible (periplasm)
   D-Glucuronate [periplasm] + H+ [periplasm] <=> H+ [cytosol] + D-Glucuronate [cytosol]

117. D-glucose transport via ABC system (periplasm), EC 3.6.3.17
   ATP C10H12N5O13P3 [cytosol] + H2O [cytosol] + glc-D [periplasm] => ADP C10H12N5O10P2 [cytosol] + H+ [cytosol] + Phosphate [cytosol] + glc-D [cytosol]

118. D-glucose transport via PEP:Pyr PTS (periplasm)
   Phosphoenolpyruvate [cytosol] + glc-D [periplasm] => Pyruvate [cytosol] + D-Glucose 6-phosphate [cytosol]

119. D-glucose transport in via proton symport (periplasm)
   glc-D [periplasm] + H+ [periplasm] => H+ [cytosol] + glc-D [cytosol]

120. L-glutamine transport via ABC system (periplasm), EC 3.6.3.21
   ATP C10H12N5O13P3 [cytosol] + H2O [cytosol] + gln-L [periplasm] => ADP C10H12N5O10P2 [cytosol] + H+ [cytosol] + Phosphate [cytosol] + gln-L [cytosol]

121. L-glutamate transport via ABC system (periplasm), EC 3.6.3.21
   ATP C10H12N5O13P3 [cytosol] + H2O [cytosol] + glu-L [periplasm] => ADP C10H12N5O10P2 [cytosol] + H+ [cytosol] + glu-L [cytosol] + Phosphate [cytosol]

122. 4-aminobutyrate/glutamate antiport (periplasm)
   4-Aminobutanoate [cytosol] + glu-L [periplasm] <=> glu-L [cytosol] + 4-Aminobutanoate [periplasm]

123. 4-aminobutyrate transport in via proton symport (periplasm)
   4-Aminobutanoate [periplasm] + H+ [periplasm] => H+ [cytosol] + 4-Aminobutanoate [cytosol]

124. Glyceraldehyde facilitated diffusion (periplasm)
   D-Glyceraldehyde [periplasm] <=> D-Glyceraldehyde [cytosol]

125. Glycine betaine transport via ABC system (periplasm)
   ATP C10H12N5O13P3 [cytosol] + H2O [cytosol] + Glycine betaine [periplasm] => ADP C10H12N5O10P2 [cytosol] + H+ [cytosol] + Glycine betaine [cytosol] + Phosphate [cytosol]

126. Sn-Glycerol 3-phosphate transport via ABC system (periplasm), EC 3.6.3.20
   ATP C10H12N5O13P3 [cytosol] + H2O [cytosol] + Glycerol 3-phosphate [periplasm] => ADP C10H12N5O10P2 [cytosol] + H+ [cytosol] + Phosphate [cytosol] + Glycerol 3-phosphate [cytosol]

127. Glycerol-3-phosphate : phosphate antiporter (periplasm)
   Phosphate [cytosol] + Glycerol 3-phosphate [periplasm] => Phosphate [periplasm] + Glycerol 3-phosphate [cytosol]

128. D-glycerate transport via proton symport, reversible (periplasm)
   (R)-Glycerate [periplasm] + H+ [periplasm] <=> H+ [cytosol] + (R)-Glycerate [cytosol]

129. Glycolate transport via proton symport, reversible (periplasm)
   Glycolate C2H3O3 [periplasm] + H+ [periplasm] <=> H+ [cytosol] + Glycolate C2H3O3 [cytosol]

130. Glycolate transport via sodium symport (periplasm)
   Glycolate C2H3O3 [periplasm] + Sodium [periplasm] => Sodium [cytosol] + Glycolate C2H3O3 [cytosol]

131. Glycine transport in via proton symport (periplasm)
   Glycine [periplasm] + H+ [periplasm] => H+ [cytosol] + Glycine [cytosol]

132. Glycine transport in via sodium symport (periplasm)
   Glycine [periplasm] + Sodium [periplasm] => Sodium [cytosol] + Glycine [cytosol]

133. Glutathione export via ABC system (cytoplasm to periplasm)
   ATP C10H12N5O13P3 [cytosol] + Reduced glutathione [cytosol] + H2O [cytosol] => ADP C10H12N5O10P2 [cytosol] + H+ [cytosol] + Phosphate [cytosol] + Reduced glutathione [periplasm]

134. Guanine transport in via proton symport (periplasm)
   Guanine [periplasm] + H+ [periplasm] => H+ [cytosol] + Guanine [cytosol]